Biosynthesis of secondary metabolites - Streptomyces calvus (part 3 of 3)
KEGG pathway sast01110
Organism: Streptomyces calvus (Prokaryotes > Bacteria > Actinomycetota > Streptomyces)
Projected from a reference pathway through KEGG orthologs, so not all of it need apply to this organism.

## Further reactions
- N-Acetyl-L-glutamate 5-semialdehyde <=> N-Acetyl-L-glutamate 5-phosphate. N-Acetyl-L-glutamate 5-semialdehyde + Orthophosphate + NADP+ <=> N-Acetyl-L-glutamate 5-phosphate + NADPH + H+ (R03443, EC 1.2.1.38). Catalysed by N-acetyl-gamma-glutamyl-phosphate reductase: CD934_27820.
- S-Adenosylmethioninamine + Putrescine <=> Spermidine. S-Adenosylmethioninamine + Putrescine <=> 5'-Methylthioadenosine + Spermidine (R01920, EC 2.5.1.16). Catalysed by spermidine synthase: CD934_16210.
- sn-Glycerol 3-phosphate <=> Glycerone phosphate. sn-Glycerol 3-phosphate + NAD+ <=> Glycerone phosphate + NADH + H+ (R00842, EC 1.1.1.94). Catalysed by glycerol-3-phosphate dehydrogenase (NAD(P)+): CD934_09195.
- sn-Glycerol 3-phosphate <=> Glycerone phosphate. sn-Glycerol 3-phosphate + NADP+ <=> Glycerone phosphate + NADPH + H+ (R00844, EC 1.1.1.94). Catalysed by glycerol-3-phosphate dehydrogenase (NAD(P)+): CD934_09195.
- sn-Glycerol 3-phosphate <=> Glycerone phosphate. sn-Glycerol 3-phosphate + FAD <=> Glycerone phosphate + FADH2 (R00848, EC 1.1.5.3). Catalysed by glycerol-3-phosphate dehydrogenase: CD934_01390, CD934_18930, CD934_27400.
- D-Ribulose 5-phosphate <=> D-Xylulose 5-phosphate (R01529, EC 5.1.3.1). Catalysed by ribulose-phosphate 3-epimerase: rpe (CD934_28410).
- 2-Polyprenyl-6-methoxy-1,4-benzoquinone <=> 2-Polyprenyl-3-methyl-6-methoxy-1,4-benzoquinone. 2-Polyprenyl-6-methoxy-1,4-benzoquinone + S-Adenosyl-L-methionine <=> 2-Polyprenyl-3-methyl-6-methoxy-1,4-benzoquinone + S-Adenosyl-L-homocysteine (R08774). Catalysed by demethylmenaquinone methyltransferase / 2-methoxy-6-polyprenyl-1,4-benzoquinol methylase: CD934_18015.
- D-Fructose 6-phosphate <=> D-Fructose 1,6-bisphosphate. ATP + D-Fructose 6-phosphate <=> ADP + D-Fructose 1,6-bisphosphate (R00756, EC 2.7.1.11). Catalysed by ATP-dependent phosphofructokinase / diphosphate-dependent phosphofructokinase: CD934_09985, CD934_29635.
- D-Fructose 1,6-bisphosphate <=> Glycerone phosphate + D-Glyceraldehyde 3-phosphate (R01068, EC 4.1.2.13). Catalysed by fructose-bisphosphate aldolase, class II: CD934_16230, CD934_30300.
- D-Glyceraldehyde 3-phosphate <=> Glycerone phosphate (R01015, EC 5.3.1.1). Catalysed by triosephosphate isomerase (TIM): CD934_25880.
- D-Glyceraldehyde 3-phosphate <=> 3-Phospho-D-glyceroyl phosphate. D-Glyceraldehyde 3-phosphate + Orthophosphate + NAD+ <=> 3-Phospho-D-glyceroyl phosphate + NADH + H+ (R01061, EC 1.2.1.12). Catalysed by glyceraldehyde 3-phosphate dehydrogenase (phosphorylating): gap (CD934_00115), CD934_02735, gap (CD934_25870).
- D-Glyceraldehyde 3-phosphate + D-Fructose 6-phosphate <=> D-Erythrose 4-phosphate + D-Xylulose 5-phosphate. D-Fructose 6-phosphate + D-Glyceraldehyde 3-phosphate <=> D-Erythrose 4-phosphate + D-Xylulose 5-phosphate (R01067, EC 2.2.1.1). Catalysed by transketolase: CD934_03115, CD934_03795, CD934_04470, CD934_25965.
- D-Glyceraldehyde 3-phosphate + Sedoheptulose 7-phosphate <=> D-Xylulose 5-phosphate + D-Ribose 5-phosphate. Sedoheptulose 7-phosphate + D-Glyceraldehyde 3-phosphate <=> D-Ribose 5-phosphate + D-Xylulose 5-phosphate (R01641, EC 2.2.1.1). Catalysed by transketolase: CD934_03115, CD934_03795, CD934_04470, CD934_25965.
- D-Ribose 5-phosphate <=> 5-Phospho-alpha-D-ribose 1-diphosphate. ATP + D-Ribose 5-phosphate <=> AMP + 5-Phospho-alpha-D-ribose 1-diphosphate (R01049, EC 2.7.6.1). Catalysed by ribose-phosphate pyrophosphokinase: CD934_19725.
- D-Ribose 5-phosphate <=> D-Ribulose 5-phosphate (R01056, EC 5.3.1.6). Catalysed by ribose 5-phosphate isomerase B: CD934_22150, CD934_29570.
- D-Glyceraldehyde 3-phosphate + Sedoheptulose 7-phosphate <=> D-Erythrose 4-phosphate + D-Fructose 6-phosphate. Sedoheptulose 7-phosphate + D-Glyceraldehyde 3-phosphate <=> D-Erythrose 4-phosphate + D-Fructose 6-phosphate (R08575, EC 2.2.1.2). Catalysed by transaldolase: tal (CD934_03800), tal (CD934_25960).
- D-Fructose 6-phosphate <=> D-Fructose 1,6-bisphosphate. D-Fructose 1,6-bisphosphate + H2O <=> D-Fructose 6-phosphate + Orthophosphate (R00762, EC 3.1.3.11). Catalysed by fructose-1,6-bisphosphatase II: glpX (CD934_11505).
- D-Fructose 6-phosphate <=> D-Fructose 1,6-bisphosphate. Diphosphate + D-Fructose 6-phosphate <=> Orthophosphate + D-Fructose 1,6-bisphosphate (R00764, EC 2.7.1.90). Catalysed by ATP-dependent phosphofructokinase / diphosphate-dependent phosphofructokinase: CD934_09985, CD934_29635.
- D-Mannose 1-phosphate <=> NDP-D-mannose (R11429). Catalysed by NDP-mannose synthase: CD934_33080.
- NDP-D-mannose <=> NDP-4-oxo-6-deoxy-D-mannose (R11430). Catalysed by NDP-hexose 4,6-dehydratase: CD934_33085.
- NDP-2-amino-4-oxo-2,6-dideoxy-D-galactose <=> NDP-2-amino-2,6-dideoxy-D-galactose (R11433). Catalysed by NDP-hexose 4-ketoreductase: CD934_11025, CD934_33075.
- L-2-Aminoadipate <=> 2-Oxoadipate. L-2-Aminoadipate + 2-Oxoglutarate <=> 2-Oxoadipate + L-Glutamate (R01939, EC 2.6.1.39). Catalysed by 2-aminoadipate transaminase: CD934_17405.
- 2-Oxoadipate <=> Glutaryl-CoA. 2-Oxoadipate + CoA + NAD+ <=> Glutaryl-CoA + CO2 + NADH + H+ (R01933, EC 1.2.1.-). Catalysed by dihydrolipoyl dehydrogenase: lpdA.
- Glutaryl-CoA <=> Crotonoyl-CoA. Glutaryl-CoA + Electron-transferring flavoprotein <=> Crotonoyl-CoA + Reduced electron-transferring flavoprotein + CO2 (R02488, EC 1.3.8.6). Catalysed by glutaryl-CoA dehydrogenase: CD934_26985.
- Deacetylcephalosporin C <=> Cephalosporin C. Cephalosporin C + H2O <=> Deacetylcephalosporin C + Acetate (R03062, EC 3.1.1.41). Catalysed by cephalosporin-C deacetylase: CD934_02630, CD934_06590.
- Cephalosporin C <=> (7R)-7-(5-Carboxy-5-oxopentanoyl)aminocephalosporinate. Cephalosporin C + H2O + Oxygen <=> (7R)-7-(5-Carboxy-5-oxopentanoyl)aminocephalosporinate + Ammonia + Hydrogen peroxide (R07400, EC 1.4.3.3). Catalysed by D-amino-acid oxidase: CD934_03375, CD934_22680.
- Indole <=> L-Tryptophan. L-Serine + Indole <=> L-Tryptophan + H2O (R00674, EC 4.2.1.20). Catalysed by tryptophan synthase alpha chain: CD934_25355; tryptophan synthase beta chain: trpB.
- L-Arginine <=> Urea + L-Ornithine. L-Arginine + H2O <=> L-Ornithine + Urea (R00551, EC 3.5.3.1). Catalysed by arginase: CD934_04495.
- L-Arginine <=> L-Citrulline. L-Arginine + H2O <=> L-Citrulline + Ammonia (R00552, EC 3.5.3.6). Catalysed by arginine deiminase: CD934_06895.
- L-Arginine <=> Agmatine. L-Arginine <=> Agmatine + CO2 (R00566, EC 4.1.1.19). Catalysed by arginine decarboxylase: CD934_02045.
- Agmatine <=> N-Carbamoylputrescine. Agmatine + H2O <=> N-Carbamoylputrescine + Ammonia (R01416, EC 3.5.3.12). Catalysed by agmatine deiminase: CD934_09385.
- Propanoyl-CoA <=> (S)-Methylmalonyl-CoA. ATP + Propanoyl-CoA + HCO3- <=> ADP + Orthophosphate + (S)-Methylmalonyl-CoA (R01859, EC 6.4.1.3). Catalysed by acetyl-CoA/propionyl-CoA/long-chain acyl-CoA carboxylase, biotin carboxylase, biotin carboxyl carrier protein: CD934_12135; propionyl-CoA/long-chain acyl-CoA carboxylase carboxyl transferase subunit: CD934_12110; acyl-CoA carboxylase epsilon subunit: CD934_12115.
- Prephenate <=> 3-(4-Hydroxyphenyl)pyruvate. Prephenate + NAD+ <=> 3-(4-Hydroxyphenyl)pyruvate + CO2 + NADH + H+ (R01728, EC 1.3.1.12). Catalysed by prephenate dehydrogenase: CD934_26895.
- Demethylphosphinothricin <=> N-Acetyldemethylphosphinothricin. Demethylphosphinothricin + Acetyl-CoA <=> N-Acetyldemethylphosphinothricin + CoA (R08871, EC 2.3.1.183). Catalysed by phosphinothricin acetyltransferase: CD934_19325.
- N-Acetylphosphinothricin <=> L-Phosphinothricin. Acetyl-CoA + L-Phosphinothricin <=> CoA + N-Acetylphosphinothricin (R08938, EC 2.3.1.183). Catalysed by phosphinothricin acetyltransferase: CD934_19325.
- Isocitrate <=> Oxalosuccinate. Isocitrate + NADP+ <=> Oxalosuccinate + NADPH + H+ (R01899, EC 1.1.1.42). Catalysed by isocitrate dehydrogenase: CD934_30650.
- Oxalosuccinate <=> 2-Oxoglutarate. Oxalosuccinate <=> 2-Oxoglutarate + CO2 (R00268, EC 1.1.1.42). Catalysed by isocitrate dehydrogenase: CD934_30650.
- (S)-Malate <=> Fumarate. (S)-Malate <=> Fumarate + H2O (R01082, EC 4.2.1.2). Catalysed by fumarate hydratase, class I: CD934_11520; fumarate hydratase, class II: aspA (CD934_11530).
- D-Glucose 1-phosphate <=> alpha-D-Glucose 6-phosphate (R00959, EC 5.4.2.2). Catalysed by phosphoglucomutase: CD934_01490.
- alpha-D-Glucose 6-phosphate <=> beta-D-Glucose 6-phosphate (R02739, EC 5.3.1.9). Catalysed by glucose-6-phosphate isomerase: CD934_03815, CD934_25895.
- beta-D-Glucose 6-phosphate <=> D-Glucono-1,5-lactone 6-phosphate. beta-D-Glucose 6-phosphate + NADP+ <=> D-Glucono-1,5-lactone 6-phosphate + NADPH + H+ (R02736, EC 1.1.1.363, 1.1.1.49). Catalysed by glucose-6-phosphate 1-dehydrogenase: CD934_03805, CD934_25955.
- D-Glucono-1,5-lactone 6-phosphate <=> 6-Phospho-D-gluconate. D-Glucono-1,5-lactone 6-phosphate + H2O <=> 6-Phospho-D-gluconate (R02035, EC 3.1.1.31). Catalysed by 6-phosphogluconolactonase: pgl (CD934_25945); 6-phosphogluconolactonase: CD934_31845.
- 6-Phospho-D-gluconate <=> D-Ribulose 5-phosphate. 6-Phospho-D-gluconate + NADP+ <=> D-Ribulose 5-phosphate + CO2 + NADPH + H+ (R01528, EC 1.1.1.44). Catalysed by 6-phosphogluconate dehydrogenase: gnd (CD934_03820), gnd (CD934_15150), CD934_31235.
- 6-Phospho-D-gluconate <=> D-Ribulose 5-phosphate. 6-Phospho-D-gluconate + NAD+ <=> D-Ribulose 5-phosphate + CO2 + NADH + H+ (R10221, EC 1.1.1.343). Catalysed by 6-phosphogluconate dehydrogenase: gnd, CD934_31235.
- beta-D-Glucose 6-phosphate <=> D-Glucono-1,5-lactone 6-phosphate. beta-D-Glucose 6-phosphate + NAD+ <=> D-Glucono-1,5-lactone 6-phosphate + NADH + H+ (R10907, EC 1.1.1.363). Catalysed by glucose-6-phosphate 1-dehydrogenase: CD934_03805, CD934_25955.
- alpha-D-Glucose 6-phosphate <=> beta-D-Fructose 6-phosphate (R02740, EC 5.3.1.9). Catalysed by glucose-6-phosphate isomerase: CD934_03815, CD934_25895.
- alpha-D-Glucose 6-phosphate <=> D-Fructose 6-phosphate (R13199, EC 5.3.1.9). Catalysed by glucose-6-phosphate isomerase: CD934_03815, CD934_25895.
- D-Glucose 1-phosphate <=> D-Glucose 6-phosphate (R08639, EC 5.4.2.2). Catalysed by phosphoglucomutase: CD934_01490.
- D-Glucose 6-phosphate <=> D-Glucose. ATP + D-Glucose <=> ADP + D-Glucose 6-phosphate (R00299, EC 2.7.1.2). Catalysed by glucokinase: CD934_04975, CD934_05170, CD934_13360, CD934_24860, CD934_30160.
- D-Glucono-1,5-lactone <=> D-Gluconic acid. D-Glucono-1,5-lactone + H2O <=> D-Gluconic acid (R01519, EC 3.1.1.17). Catalysed by gluconolactonase: CD934_00460.
- D-Gluconic acid <=> 6-Phospho-D-gluconate. ATP + D-Gluconic acid <=> ADP + 6-Phospho-D-gluconate (R01737, EC 2.7.1.12). Catalysed by gluconokinase: CD934_27295.
- D-Glucose 6-phosphate <=> D-Fructose 6-phosphate (R00771, EC 5.3.1.9). Catalysed by glucose-6-phosphate isomerase: CD934_03815, CD934_25895.
- D-Glucose 6-phosphate <=> 1D-myo-Inositol 3-phosphate (R07324, EC 5.5.1.4). Catalysed by myo-inositol-1-phosphate synthase: CD934_04170, CD934_06695, CD934_15030.
- 1D-myo-Inositol 3-phosphate <=> myo-Inositol. 1D-myo-Inositol 3-phosphate + H2O <=> myo-Inositol + Orthophosphate (R01187, EC 3.1.3.25). Catalysed by myo-inositol-1(or 4)-monophosphatase: CD934_07815.
- myo-Inositol <=> 2,4,6/3,5-Pentahydroxycyclohexanone. myo-Inositol + NAD+ <=> 2,4,6/3,5-Pentahydroxycyclohexanone + NADH + H+ (R01183, EC 1.1.1.18). Catalysed by myo-inositol 2-dehydrogenase / D-chiro-inositol 1-dehydrogenase: CD934_00620, CD934_02915, CD934_02930, CD934_05195.
- Starch <=> D-Glucose 1-phosphate. Starch + Orthophosphate <=> Amylose + D-Glucose 1-phosphate (R02111, EC 2.4.1.1). Catalysed by glycogen phosphorylase: CD934_09815; 4-alpha-glucanotransferase: malQ (CD934_22025).
- Starch <=> Maltose + Dextrin. Starch <=> Dextrin + Maltose (R02112, EC 3.2.1.1). Catalysed by alpha-amylase: CD934_24425; maltose alpha-D-glucosyltransferase / alpha-amylase: treS (CD934_01925), treS (CD934_09830).
- Maltodextrin <=> Maltose. Maltodextrin + H2O <=> Maltose (R11262, EC 3.2.1.1). Catalysed by alpha-amylase: CD934_24425; maltose alpha-D-glucosyltransferase / alpha-amylase: treS.
- O-Succinyl-L-homoserine <=> Succinate + L-Cystathionine. O-Succinyl-L-homoserine + L-Cysteine <=> L-Cystathionine + Succinate (R03260, EC 2.5.1.48). Catalysed by cystathionine gamma-synthase: CD934_12040.
- Succinate <=> Succinyl-CoA. ATP + Succinate + CoA <=> ADP + Orthophosphate + Succinyl-CoA (R00405, EC 6.2.1.5). Catalysed by succinyl-CoA synthetase alpha subunit: CD934_04105, CD934_12650; succinyl-CoA synthetase beta subunit: CD934_04110, CD934_12655.
- Succinate <=> Fumarate. Quinone + Succinate <=> Hydroquinone + Fumarate (R02164, EC 1.3.5.1). Catalysed by succinate dehydrogenase flavoprotein subunit: CD934_11345, CD934_12455, sdhA (CD934_31495); succinate dehydrogenase iron-sulfur subunit: CD934_11350, CD934_12460, CD934_31500; succinate dehydrogenase cytochrome b subunit: sdhC (CD934_12445), CD934_31490; succinate dehydrogenase membrane anchor subunit: CD934_12450.
- L-Threonine <=> Glycine. L-Threonine <=> Glycine + Acetaldehyde (R00751, EC 4.1.2.48). Catalysed by threonine aldolase: CD934_30085.
- L-Threonine <=> 2-Oxobutanoate. L-Threonine <=> 2-Oxobutanoate + Ammonia (R00996, EC 4.3.1.19). Catalysed by threonine dehydratase: CD934_02140, CD934_12020.
- gamma-Carotene <=> Chlorobactene. gamma-Carotene + 2 Acceptor <=> Chlorobactene + 2 Reduced acceptor (R07541, EC 1.3.99.39). Catalysed by carotenoid phi-ring synthase / carotenoid chi-ring synthase: CD934_01545.
- Penicillin <=> 6-Aminopenicillanate. Penicillin + H2O <=> Carboxylate + 6-Aminopenicillanate (R02170, EC 3.5.1.11). Catalysed by penicillin G amidase: CD934_14460, CD934_19420.
- Penicillin <=> Penicilloic acid. Penicillin + H2O <=> Penicilloic acid (R06363, EC 3.5.2.6). Catalysed by beta-lactamase class A: CD934_15670, CD934_15805.
- Fe-coproporphyrin III <=> Coproporphyrin III. Fe-coproporphyrin III + 2 H+ <=> Coproporphyrin III + Fe2+ (R11329, EC 4.99.1.9). Catalysed by protoporphyrin/coproporphyrin ferrochelatase: CD934_07820.
- Aminofructose 6-phosphate <=> Iminoerythrose 4-phosphate. Aminofructose 6-phosphate + D-Ribose 5-phosphate <=> Iminoerythrose 4-phosphate + Sedoheptulose 7-phosphate (R06590, EC 2.2.1.1). Catalysed by transketolase: CD934_03115, CD934_03795, CD934_04470, CD934_25965.
- AMP <=> ADP. ATP + AMP <=> 2 ADP (R00127, EC 2.7.4.3). Catalysed by adenylate kinase: CD934_18675.
- IMP <=> 1-(5'-Phosphoribosyl)-5-formamido-4-imidazolecarboxamide. IMP + H2O <=> 1-(5'-Phosphoribosyl)-5-formamido-4-imidazolecarboxamide (R01127, EC 3.5.4.10). Catalysed by phosphoribosylaminoimidazolecarboxamide formyltransferase / IMP cyclohydrolase: CD934_12625.
- IMP <=> Xanthosine 5'-phosphate. IMP + NAD+ + H2O <=> Xanthosine 5'-phosphate + NADH + H+ (R01130, EC 1.1.1.205). Catalysed by IMP dehydrogenase: CD934_18915, CD934_18920.
- Xanthosine 5'-phosphate <=> Xanthine. Xanthosine 5'-phosphate + Diphosphate <=> Xanthine + 5-Phospho-alpha-D-ribose 1-diphosphate (R02142, EC 2.4.2.8). Catalysed by hypoxanthine phosphoribosyltransferase: hpt (CD934_16890).
- Xanthosine 5'-phosphate <=> Xanthosine. Xanthosine 5'-phosphate + H2O <=> Xanthosine + Orthophosphate (R02719, EC 3.1.3.5). Catalysed by 5'-nucleotidase: CD934_13905; 5'-nucleotidase: CD934_21060.
- Xanthosine <=> Xanthine. Xanthosine + Orthophosphate <=> Xanthine + alpha-D-Ribose 1-phosphate (R02297, EC 2.4.2.1). Catalysed by purine-nucleoside phosphorylase: CD934_12155.
- Sulfate <=> Adenylyl sulfate. ATP + Sulfate <=> Diphosphate + Adenylyl sulfate (R00529, EC 2.7.7.4). Catalysed by sulfate adenylyltransferase subunit 1: CD934_05970, CD934_07265; sulfate adenylyltransferase subunit 2: CD934_05965, CD934_07270.
- L-Asparagine <=> L-Aspartate. ATP + L-Aspartate + L-Glutamine + H2O <=> AMP + Diphosphate + L-Asparagine + L-Glutamate (R00578, EC 6.3.5.4). Catalysed by asparagine synthase (glutamine-hydrolysing): CD934_04865, CD934_06745, CD934_21490.
- N-Acetylornithine <=> L-Ornithine. N-Acetylornithine + H2O <=> Acetate + L-Ornithine (R00669, EC 3.5.1.16). Catalysed by acetylornithine deacetylase: CD934_17495.
- Ethanol <=> Acetaldehyde. Ethanol + NADP+ <=> Acetaldehyde + NADPH + H+ (R00746, EC 1.1.1.2). Catalysed by alcohol dehydrogenase (NADP+): CD934_12050.
- Ethanol <=> Acetaldehyde. Ethanol + NAD+ <=> Acetaldehyde + NADH + H+ (R00754, EC 1.1.1.1). Catalysed by S-(hydroxymethyl)glutathione dehydrogenase / alcohol dehydrogenase: CD934_27155; alcohol dehydrogenase, propanol-preferring: CD934_21630.
- 5-Phosphoribosylamine <=> 5-Phospho-alpha-D-ribose 1-diphosphate. 5-Phosphoribosylamine + Diphosphate + L-Glutamate <=> L-Glutamine + 5-Phospho-alpha-D-ribose 1-diphosphate + H2O (R01072, EC 2.4.2.14). Catalysed by amidophosphoribosyltransferase: CD934_14320.
- L-Leucine <=> 4-Methyl-2-oxopentanoate. L-Leucine + 2-Oxoglutarate <=> 4-Methyl-2-oxopentanoate + L-Glutamate (R01090, EC 2.6.1.42). Catalysed by branched-chain amino acid aminotransferase: CD934_06650, CD934_09400, CD934_28025.
- Butanoyl-CoA <=> Crotonoyl-CoA. Butanoyl-CoA + FAD <=> FADH2 + Crotonoyl-CoA (R01175, EC 1.3.3.6, 1.3.8.7). Catalysed by acyl-CoA oxidase: CD934_18120; acyl-CoA dehydrogenase: CD934_27240.
- alpha-D-Glucose <=> beta-D-Glucose (R01602, EC 5.1.3.3). Catalysed by aldose 1-epimerase: CD934_16220, CD934_23190, CD934_23260.
- beta-D-Glucose <=> beta-D-Glucose 6-phosphate. ATP + beta-D-Glucose <=> ADP + beta-D-Glucose 6-phosphate (R01600, EC 2.7.1.2). Catalysed by glucokinase: CD934_04975, CD934_05170, CD934_13360, CD934_24860, CD934_30160.
- beta-D-Glucose <=> beta-D-Glucose 6-phosphate. Polyphosphate + beta-D-Glucose <=> Polyphosphate + beta-D-Glucose 6-phosphate (R02187, EC 2.7.1.63). Catalysed by polyphosphate glucokinase: CD934_11475.
- Apo-[acyl-carrier protein] <=> Acyl-carrier protein. CoA + Apo-[acyl-carrier protein] <=> Adenosine 3',5'-bisphosphate + Acyl-carrier protein (R01625, EC 2.7.8.7). Catalysed by holo-[acyl-carrier protein] synthase: CD934_18760; enterobactin synthetase component D / holo-[acyl-carrier protein] synthase: CD934_03750.
- alpha-D-Glucose <=> alpha-D-Glucose 6-phosphate. ATP + alpha-D-Glucose <=> ADP + alpha-D-Glucose 6-phosphate (R01786, EC 2.7.1.2). Catalysed by glucokinase: CD934_04975, CD934_05170, CD934_13360, CD934_24860, CD934_30160.
- (S)-3-Hydroxybutanoyl-CoA <=> Acetoacetyl-CoA. (S)-3-Hydroxybutanoyl-CoA + NAD+ <=> Acetoacetyl-CoA + NADH + H+ (R01975, EC 1.1.1.35). Catalysed by 3-hydroxyacyl-CoA dehydrogenase / enoyl-CoA hydratase / 3-hydroxybutyryl-CoA epimerase: CD934_03405.
- alpha-D-Glucose <=> alpha-D-Glucose 6-phosphate. Polyphosphate + alpha-D-Glucose <=> Polyphosphate + alpha-D-Glucose 6-phosphate (R02189, EC 2.7.1.63). Catalysed by polyphosphate glucokinase: CD934_11475.
- N-Acetylornithine <=> N-Acetyl-L-glutamate 5-semialdehyde. N-Acetylornithine + 2-Oxoglutarate <=> N-Acetyl-L-glutamate 5-semialdehyde + L-Glutamate (R02283, EC 2.6.1.11). Catalysed by acetylornithine/N-succinyldiaminopimelate aminotransferase: CD934_27835.
- Prunasin <=> Mandelonitrile. Prunasin + H2O <=> Mandelonitrile + D-Glucose (R02558, EC 3.2.1.21). Catalysed by beta-glucosidase: CD934_04060, CD934_08660; beta-glucosidase: CD934_00890, CD934_04020, CD934_21255, CD934_22655, CD934_32750.
- Long-chain alcohol <=> Wax ester. Long-chain acyl-CoA + Long-chain alcohol <=> CoA + Wax ester (R13459, EC 2.3.1.75). Catalysed by wax synthase / diacylglycerol O-acyltransferase: CD934_31270.
- (R,R)-Butane-2,3-diol <=> (R)-Acetoin. (R,R)-Butane-2,3-diol + NAD+ <=> (R)-Acetoin + NADH + H+ (R02946, EC 1.1.1.4). Catalysed by meso-butanediol dehydrogenase / (S,S)-butanediol dehydrogenase / diacetyl reductase: CD934_07570.
- Prunasin <=> Amygdalin. Prunasin + D-Glucose <=> Amygdalin + H2O (R02985, EC 3.2.1.21). Catalysed by beta-glucosidase: CD934_04060, CD934_08660; beta-glucosidase: CD934_00890, CD934_04020, CD934_21255, CD934_22655, CD934_32750.
- (S)-3-Hydroxybutanoyl-CoA <=> Crotonoyl-CoA. (S)-3-Hydroxybutanoyl-CoA <=> Crotonoyl-CoA + H2O (R03026, EC 4.2.1.17). Catalysed by enoyl-CoA hydratase: CD934_09765; 3-hydroxyacyl-CoA dehydrogenase / enoyl-CoA hydratase / 3-hydroxybutyryl-CoA epimerase: CD934_03405.
- (S)-2-Methylbutanoyl-CoA <=> 2-Methylbut-2-enoyl-CoA. (S)-2-Methylbutanoyl-CoA + Acceptor <=> 2-Methylbut-2-enoyl-CoA + Reduced acceptor (R03172, EC 1.3.8.5, 1.3.8.7). Catalysed by acyl-CoA dehydrogenase: CD934_27240; short-chain 2-methylacyl-CoA dehydrogenase: CD934_21350.
- Links (S)-2-Methylbutanoyl-CoA and CoA. (S)-2-Methylbutanoyl-CoA + Enzyme N6-(dihydrolipoyl)lysine <=> CoA + [Dihydrolipoyllysine-residue (2-methylpropanoyl)transferase] S-(2-methylbutanoyl)dihydrolipoyllysine (R03174, EC 2.3.1.168). Catalysed by 2-oxoisovalerate dehydrogenase E2 component (dihydrolipoyl transacylase): CD934_15400, CD934_15465.
- (S,S)-Butane-2,3-diol <=> (S)-Acetoin. (S,S)-Butane-2,3-diol + NAD+ <=> (S)-Acetoin + NADH + H+ (R03707, EC 1.1.1.76). Catalysed by meso-butanediol dehydrogenase / (S,S)-butanediol dehydrogenase / diacetyl reductase: CD934_07570.
- 5-Phosphoribosylamine <=> 5'-Phosphoribosylglycinamide. ATP + 5-Phosphoribosylamine + Glycine <=> ADP + Orthophosphate + 5'-Phosphoribosylglycinamide (R04144, EC 6.3.4.13). Catalysed by phosphoribosylamine---glycine ligase: CD934_14420.
- 5'-Phosphoribosylglycinamide <=> 5'-Phosphoribosyl-N-formylglycinamide. 10-Formyltetrahydrofolate + 5'-Phosphoribosylglycinamide <=> Tetrahydrofolate + 5'-Phosphoribosyl-N-formylglycinamide (R04325, EC 2.1.2.2). Catalysed by phosphoribosylglycinamide formyltransferase 1: CD934_12630.
- 5'-Phosphoribosyl-N-formylglycinamide <=> 2-(Formamido)-N1-(5'-phosphoribosyl)acetamidine. ATP + 5'-Phosphoribosyl-N-formylglycinamide + L-Glutamine + H2O <=> ADP + Orthophosphate + 2-(Formamido)-N1-(5'-phosphoribosyl)acetamidine + L-Glutamate (R04463, EC 6.3.5.3). Catalysed by phosphoribosylformylglycinamidine synthase subunit PurS: CD934_14355; phosphoribosylformylglycinamidine synthase subunit PurQ / glutaminase: CD934_14350; phosphoribosylformylglycinamidine synthase subunit PurL: CD934_14345.
- 2-(Formamido)-N1-(5'-phosphoribosyl)acetamidine <=> Aminoimidazole ribotide. ATP + 2-(Formamido)-N1-(5'-phosphoribosyl)acetamidine <=> ADP + Orthophosphate + Aminoimidazole ribotide (R04208, EC 6.3.3.1). Catalysed by phosphoribosylformylglycinamidine cyclo-ligase: CD934_14315.
- Aminoimidazole ribotide <=> 5-Carboxyamino-1-(5-phospho-D-ribosyl)imidazole. ATP + Aminoimidazole ribotide + HCO3- <=> ADP + Orthophosphate + 5-Carboxyamino-1-(5-phospho-D-ribosyl)imidazole (R07404, EC 6.3.4.18). Catalysed by 5-(carboxyamino)imidazole ribonucleotide synthase: CD934_20040.
- 5-Carboxyamino-1-(5-phospho-D-ribosyl)imidazole <=> 1-(5-Phospho-D-ribosyl)-5-amino-4-imidazolecarboxylate (R07405, EC 5.4.99.18). Catalysed by 5-(carboxyamino)imidazole ribonucleotide mutase: purE (CD934_20045).
- 1-(5-Phospho-D-ribosyl)-5-amino-4-imidazolecarboxylate <=> 1-(5'-Phosphoribosyl)-5-amino-4-(N-succinocarboxamide)-imidazole. ATP + 1-(5-Phospho-D-ribosyl)-5-amino-4-imidazolecarboxylate + L-Aspartate <=> ADP + Orthophosphate + 1-(5'-Phosphoribosyl)-5-amino-4-(N-succinocarboxamide)-imidazole (R04591, EC 6.3.2.6). Catalysed by phosphoribosylaminoimidazole-succinocarboxamide synthase: CD934_00740, CD934_14405.
- 1-(5'-Phosphoribosyl)-5-amino-4-(N-succinocarboxamide)-imidazole <=> 1-(5'-Phosphoribosyl)-5-amino-4-imidazolecarboxamide. 1-(5'-Phosphoribosyl)-5-amino-4-(N-succinocarboxamide)-imidazole <=> Fumarate + 1-(5'-Phosphoribosyl)-5-amino-4-imidazolecarboxamide (R04559, EC 4.3.2.2). Catalysed by adenylosuccinate lyase: CD934_29415.
- 1-(5'-Phosphoribosyl)-5-amino-4-imidazolecarboxamide <=> 1-(5'-Phosphoribosyl)-5-formamido-4-imidazolecarboxamide. 10-Formyltetrahydrofolate + 1-(5'-Phosphoribosyl)-5-amino-4-imidazolecarboxamide <=> Tetrahydrofolate + 1-(5'-Phosphoribosyl)-5-formamido-4-imidazolecarboxamide (R04560, EC 2.1.2.3). Catalysed by phosphoribosylaminoimidazolecarboxamide formyltransferase / IMP cyclohydrolase: CD934_12625.
- (2S,3S)-3-Hydroxy-2-methylbutanoyl-CoA <=> 2-Methylacetoacetyl-CoA. (2S,3S)-3-Hydroxy-2-methylbutanoyl-CoA + NAD+ <=> 2-Methylacetoacetyl-CoA + NADH + H+ (R04203, EC 1.1.1.35). Catalysed by 3-hydroxyacyl-CoA dehydrogenase / enoyl-CoA hydratase / 3-hydroxybutyryl-CoA epimerase: CD934_03405.
- (2S,3S)-3-Hydroxy-2-methylbutanoyl-CoA <=> 2-Methylbut-2-enoyl-CoA. (2S,3S)-3-Hydroxy-2-methylbutanoyl-CoA <=> 2-Methylbut-2-enoyl-CoA + H2O (R04204, EC 4.2.1.17). Catalysed by enoyl-CoA hydratase: CD934_09765; 3-hydroxyacyl-CoA dehydrogenase / enoyl-CoA hydratase / 3-hydroxybutyryl-CoA epimerase: CD934_03405.
- 2-Octaprenyl-6-methoxy-1,4-benzoquinone <=> 2-Octaprenyl-3-methyl-6-methoxy-1,4-benzoquinone. 2-Octaprenyl-6-methoxy-1,4-benzoquinone + S-Adenosyl-L-methionine <=> 2-Octaprenyl-3-methyl-6-methoxy-1,4-benzoquinone + S-Adenosyl-L-homocysteine (R04990). Catalysed by demethylmenaquinone methyltransferase / 2-methoxy-6-polyprenyl-1,4-benzoquinol methylase: CD934_18015.
- Diplopterol <=> Squalene. Squalene + H2O <=> Diplopterol (R07323, EC 4.2.1.129). Catalysed by squalene-hopene/tetraprenyl-beta-curcumene cyclase: shc (CD934_03265).
- Butanoyl-CoA <=> Crotonoyl-CoA. Butanoyl-CoA + NADP+ <=> Crotonoyl-CoA + NADPH + H+ (R09738, EC 1.3.1.86). Catalysed by crotonyl-CoA reductase: ccrA (CD934_04580).
- meso-2,3-Butanediol <=> (R)-Acetoin. meso-2,3-Butanediol + NAD+ <=> (R)-Acetoin + NADH + H+ (R10505, EC 1.1.1.-). Catalysed by meso-butanediol dehydrogenase / (S,S)-butanediol dehydrogenase / diacetyl reductase: CD934_07570.
- Very-long-chain acyl-CoA <=> Very-long-chain alpha-carboxyacyl-CoA. ATP + Very-long-chain acyl-CoA + HCO3- <=> ADP + Orthophosphate + Very-long-chain alpha-carboxyacyl-CoA (R13256, EC 6.4.1.-). Catalysed by acetyl-CoA/propionyl-CoA/long-chain acyl-CoA carboxylase, biotin carboxylase, biotin carboxyl carrier protein: CD934_12135; propionyl-CoA/long-chain acyl-CoA carboxylase carboxyl transferase subunit: CD934_12110; acyl-CoA carboxylase epsilon subunit: CD934_12115.
- Bilirubin <=> Biliverdin. Bilirubin + Oxidised coenzyme F420-(gamma-Glu)n <=> Biliverdin + Reduced coenzyme F420-(gamma-Glu)n (R12481, EC 1.3.98.-). Catalysed by F420H(2)-dependent biliverdin reductase: CD934_16185.
- Links Very-long-chain acyl-[acyl-carrier protein] and Very-long-chain trans-2-enoyl-[acyl-carrier protein]. Very-long-chain acyl-[acyl-carrier protein] + NAD+ <=> Very-long-chain trans-2-enoyl-[acyl-carrier protein] + NADH + H+ (R13265, EC 1.3.1.118). Catalysed by meromycolic acid enoyl-[acyl-carrier protein] reductase: CD934_26600.
- Trehalose monomycolate <=> Trehalose dimycolate + alpha,alpha-Trehalose. 2 Trehalose monomycolate <=> alpha,alpha-Trehalose + Trehalose dimycolate (R13277, EC 2.3.1.122). Catalysed by diacylglycerol O-acyltransferase / trehalose O-mycolyltransferase / mycolyltransferase Ag85: CD934_03975.
- UDP-glucose <=> D-Glucose 1-phosphate. UTP + D-Glucose 1-phosphate <=> Diphosphate + UDP-glucose (R00289, EC 2.7.7.9). Catalysed by UTP--glucose-1-phosphate uridylyltransferase: CD934_04985, galU (CD934_19430).
- D-Fructose <=> D-Fructose 6-phosphate. ATP + D-Fructose <=> ADP + D-Fructose 6-phosphate (R00760, EC 2.7.1.4). Catalysed by fructokinase: CD934_25825.
- Sucrose <=> D-Fructose. Sucrose + H2O <=> D-Fructose + D-Glucose (R00801, EC 3.2.1.20, 3.2.1.26). Catalysed by alpha-glucosidase: CD934_03675, CD934_05025, CD934_07470, CD934_15640, CD934_24420, CD934_25925, CD934_28770; beta-fructofuranosidase: CD934_04715.
- UDP-glucose <=> alpha,alpha'-Trehalose 6-phosphate. UDP-glucose + alpha-D-Glucose 6-phosphate <=> UDP + alpha,alpha'-Trehalose 6-phosphate (R02737, EC 2.4.1.15). Catalysed by trehalose 6-phosphate synthase: CD934_13340.
- alpha,alpha'-Trehalose 6-phosphate <=> alpha,alpha-Trehalose. alpha,alpha'-Trehalose 6-phosphate + H2O <=> alpha,alpha-Trehalose + Orthophosphate (R02778, EC 3.1.3.12). Catalysed by trehalose 6-phosphate phosphatase: otsB (CD934_13345).
- (S)-3-Methyl-2-oxopentanoic acid + Enzyme N6-(lipoyl)lysine <=> [Dihydrolipoyllysine-residue (2-methylpropanoyl)transferase] S-(2-methylbutanoyl)dihydrolipoyllysine + CO2 (R04225, EC 1.2.4.4). Catalysed by 2-oxoisovalerate dehydrogenase E1 component subunit alpha: pdhA (CD934_15390), pdhA (CD934_15455); 2-oxoisovalerate dehydrogenase E1 component subunit beta: CD934_15395, CD934_15460.
- Prephytoene diphosphate <=> all-trans-Phytoene + Diphosphate (R07270, EC 2.5.1.32). Catalysed by 15-cis-phytoene synthase: CD934_01560, hpnD.
- Enzyme N6-(dihydrolipoyl)lysine + NAD+ <=> Enzyme N6-(lipoyl)lysine + NADH + H+ (R07618, EC 1.8.1.4). Catalysed by dihydrolipoyl dehydrogenase: lpdA.
- Long-chain acyl-[acyl-carrier protein] + NAD+ <=> Long-chain trans-2-enoyl-[acyl-carrier protein] + NADH + H+ (R13261, EC 1.3.1.118). Catalysed by meromycolic acid enoyl-[acyl-carrier protein] reductase: CD934_26600.

## Other genes on the map
- CD934_22790: pyruvate, phosphate dikinase [K01006; EC 2.7.9.1]
- egtC (CD934_31545): ergothioneine biosynthesis protein EgtC [K07008; EC 3.5.1.118]
- CD934_01230: L-lysine 6-monooxygenase [K10531; EC 1.14.13.195, 1.14.13.196]

## Modules complete in this genome
- Valine/isoleucine biosynthesis, pyruvate => valine / 2-oxobutanoate => isoleucine (M00019)
- C10-C20 isoprenoid biosynthesis, bacteria (M00364)
- C10-C20 isoprenoid biosynthesis, archaea (M00365)
- Histidine biosynthesis, PRPP => histidine (M00026)
- Pantothenate biosynthesis, valine/L-aspartate => pantothenate (M00119)
- Threonine biosynthesis, aspartate => homoserine => threonine (M00018)
- Heme biosynthesis, plants and bacteria, glutamate => heme (M00121)
- C5 isoprenoid biosynthesis, non-mevalonate pathway (M00096)
- Lycopene biosynthesis, geranylgeranyl-PP => lycopene (M00097)
- Leucine biosynthesis, 2-oxoisovalerate => 2-oxoisocaproate (M00432)
- Siroheme biosynthesis, glutamyl-tRNA => siroheme (M00846)
- Deferoxamine biosynthesis, lysine => deferoxamine E/B (M01053)
- Ornithine-ammonia cycle (M00978)
